# Phenylalanine metabolism - Bifidobacterium longum subsp. longum JCM 1217
KEGG pathway blm00360
Organism: Bifidobacterium longum subsp. longum JCM 1217 (Prokaryotes > Bacteria > Actinomycetota > Bifidobacterium)
Derived from the reference map by orthology, which does not show that the pathway is active here.
Class: Metabolism > Amino acid metabolism

[Reactions]
- Phenylpyruvate <=> L-Phenylalanine. L-Phenylalanine + 2-Oxoglutarate <=> Phenylpyruvate + L-Glutamate (R00694, EC 2.6.1.1, 2.6.1.9). Catalysed by aspartate aminotransferase: BLLJ_1744; histidinol-phosphate aminotransferase: BLLJ_1302; aspartate aminotransferase: BLLJ_0831.
